One subsystem of MD2 (SystemsBioinformatics/pub-data), a genome-scale metabolic model of Pseudomonas putida KT2440: 16 reactions and 22 genes.

1. Fumarase, EC 4.2.1.2
   Fumarate + H2O <-> L-Malate  (cytosol)
   Genes: PP_0897 or PP_0944 or PP_1755

2. Malate dehydrogenase, EC 1.1.1.299, 1.1.1.37
   L-Malate + NAD+ <-> H+ + NADH + Oxaloacetate  (cytosol)
   Genes: PP_0654

3. Citrate synthase, EC 2.3.3.1, 2.3.3.16, 2.3.3.3
   Acetyl-CoA + H2O + Oxaloacetate -> Citrate + CoA + H+  (cytosol)
   Genes: PP_4194

4. Aconitate hydratase, EC 4.2.1.3
   Citrate <-> Isocitrate  (cytosol)
   Genes: PP_2339 or PP_2112

5. Aconitase (half-reaction B, Isocitrate hydro-lyase), EC 4.2.1.3
   Cis-Aconitate + H2O <-> Isocitrate  (cytosol)
   Genes: PP_2339 or PP_2112

6. Isocitrate dehydrogenase (NADP), EC 1.1.1.42
   Isocitrate + NADP+ <-> 2-Oxoglutarate + CO2 + NADPH  (cytosol)
   Genes: PP_4012 or PP_4011

7. Oxoglutarate dehydrogenase (lipoamide), EC 1.2.4.2
   2-Oxoglutarate + H+ + Lipoamide <-> CO2 + S Succinyldihydrolipoamide  (cytosol)
   Genes: PP_4189

8. Oxoglutarate dehydrogenase (dihydrolipoamide S-succinyltransferase), EC 2.3.1.61
   CoA + S Succinyldihydrolipoamide <-> Dihydrolipoamide + Succinyl-CoA  (cytosol)
   Genes: PP_4188

9. Pyruvate dehydrogenase (dihydrolipoamide dehydrogenase) reversible, EC 1.8.1.-, 1.8.1.4
   Dihydrolipoamide + NAD+ <-> H+ + Lipoamide + NADH  (cytosol)
   Genes: PP_5366 or PP_4187

10. Succinyl-CoA synthetase (ADP-forming), EC 6.2.1.5
   ATP + CoA + Succinate <-> ADP + Phosphate + Succinyl-CoA  (cytosol)
   Genes: PP_4185 and PP_4186

11. Isocitrate lyase, EC 4.1.3.1
   Isocitrate -> Glyoxylate + Succinate  (cytosol)
   Genes: PP_4116

12. Malate synthase, EC 2.3.3.9
   Acetyl-CoA + Glyoxylate + H2O -> CoA + H+ + L-Malate  (cytosol)
   Genes: PP_0356

13. Malate dehydrogenase (ubiquinone 8 as acceptor)
   L-Malate + Ubiquinone-8 -> Oxaloacetate + Ubiquinol-8  (cytosol)
   Genes: PP_2925 or PP_1251 or PP_0751

14. Aconitase (half-reaction A, Citrate hydro-lyase), EC 4.2.1.3
   Citrate <-> Cis-Aconitate + H2O  (cytosol)
   Genes: PP_2339 or PP_2112

15. Pyruvate carboxylase, EC 6.4.1.1
   ATP + Bicarbonate + Pyruvate -> ADP + H+ + Oxaloacetate + Phosphate  (cytosol)
   Genes: PP_5347

16. Phosphotransacetylase, EC 2.3.1.8
   Acetyl-CoA + Phosphate <-> Acetyl phosphate + CoA  (cytosol)
   Genes: PP_0774

Subsystem: TCA Cycle